ecModel_batch (SysBioChalmers/EnzymeConstrained_humanModels): Terpenoid backbone biosynthesis
Organism: Homo sapiens
16 reactions and 13 genes.
The model file names no subsystems; reactions are grouped by the subsystem or pathway that their identifiers have in BiGG, VMH, KEGG or MetaCyc, so a group may be only a fragment of its pathway.

reaction | equation | compartment | EC | gene rule | PMID
HMR_7167 | H2O + S-farnesyl-protein -> S-farnesyl-L-cysteine | cytosol | 3.4.22.- | FNTA or FNTB | -
(No1) | S-farnesyl-L-cysteine [cytosol] + SAM [cytosol] + 0.000222222 prot_O60725 [extracellular] -> S-farnesyl-L-cysteine-methyl ester [cytosol] + SAH [cytosol] | several | - | ICMT | -
HMR_7169 | S-farnesyl-L-cysteine-methyl ester + H2O -> farnesylcysteine | cytosol | - | - | -
(No1) | farnesylcysteine [cytosol] + H2O [cytosol] + O2 [cytosol] + 2.08855 prot_Q9UHG3 [extracellular] -> 2-trans,6-trans-farnesal [cytosol] + cysteine [cytosol] + H2O2 [cytosol] | several | - | PCYOX1 | -
HMR_7165 | cysteine -> L-cysteine + H2O | cytosol | - | - | -
(arm) | L-cysteine + farnesyl-PP -> pmet_HMR_7166 | cytosol | - | FNTA or FNTB | -
(arm) | acetoacetyl-CoA + acetyl-CoA + H2O -> pmet_HMR_1573 | mitochondria | - | HMGCS1 or HMGCS2 | -
(arm) | farnesyl-PP + 7 isopentenyl-pPP -> pmet_HMR_6901 | cytosol | - | PDSS1 or PDSS2 | -
(No1) | 4-hydroxybenzoate [mitochondria] + all-trans-decaprenyl-diphosphate [mitochondria] + 0.0366188 prot_Q96H96 [extracellular] -> 3-decaprenyl-4-hydroxybenzoate [mitochondria] + PPi [mitochondria] | several | - | COQ2 | -
(No1) | 3-decaprenyl-4-hydroxybenzoate [mitochondria] + H+ [mitochondria] + NADPH [mitochondria] + O2 [mitochondria] + 1.17702e-05 prot_Q9Y2Z9 [extracellular] -> 3,4-dihydroxy-5-all-trans-decaprenylbenzoate [mitochondria] + H2O [mitochondria] + NADP+ [mitochondria] | several | - | COQ6 | -
(No1) | 3,4-dihydroxy-5-all-trans-decaprenylbenzoate [mitochondria] + SAM [mitochondria] + 3.15657e-06 prot_Q9NZJ6 [extracellular] -> 3-methoxy-4-hydroxy-5-all-trans-decaprenylbenzoate [mitochondria] + SAH [mitochondria] | several | - | COQ3 | -
HMR_6906 | 3-methoxy-4-hydroxy-5-all-trans-decaprenylbenzoate -> 2-methoxy-6-(all-trans-decaprenyl)phenol + CO2 | mitochondria | 4.1.1.- | PDSS1 or PDSS2 | -
(No1) | 2-methoxy-6-(all-trans-decaprenyl)phenol [mitochondria] + 3 H+ [mitochondria] + NADPH [mitochondria] + O2 [mitochondria] + 1.17702e-05 prot_Q9Y2Z9 [extracellular] -> 2-methoxy-6-all trans-decaprenyl-2-methoxy-1,4-benzoquinol [mitochondria] + H2O [mitochondria] + NADP+ [mitochondria] | several | - | COQ6 | -
(No1) | 2-methoxy-6-all trans-decaprenyl-2-methoxy-1,4-benzoquinol [mitochondria] + SAM [mitochondria] + 3.15657e-06 prot_Q5HYK3 [extracellular] -> 6-methoxy-3-methyl-2-all-trans-decaprenyl-1,4-benzoquinol [mitochondria] + SAH [mitochondria] | several | - | COQ5 | -
(No1) | 6-methoxy-3-methyl-2-all-trans-decaprenyl-1,4-benzoquinol [mitochondria] + H+ [mitochondria] + NADPH [mitochondria] + O2 [mitochondria] + 1.17702e-05 prot_Q99807 [extracellular] -> 3-demethylubiquinol-10 [mitochondria] + H2O [mitochondria] + NADP+ [mitochondria] | several | - | COQ7 | -
(No1) | 3-demethylubiquinol-10 [mitochondria] + SAM [mitochondria] + 3.15657e-06 prot_Q9NZJ6 [extracellular] -> 2 H+ [mitochondria] + SAH [mitochondria] + ubiquinol [mitochondria] | several | - | COQ3 | -